Vitamin B2 metabolism in Acinetobacter baumannii IS 123
Subsystem of AGORA2 Acinetobacter baumannii IS 123, a genome-scale metabolic model of Acinetobacter baumannii IS 123, version 2.01. It holds 13 reactions and 13 genes.

reaction | equation | compartment | EC | gene rule | PMID
DB4PS: 3,4-Dihydroxy-2-butanone-4-phosphate synthase | D-ribulose 5-phosphate(2-) -> 3,4-dihydroxy-2-butanone 4-phosphate + Formate + H+ | cytosol | 4.1.99.12 | 903899.3."2232_6.peg or 903899.3.2738_6".peg | -
RBFSa: riboflavin synthase | 4-(1-D-Ribitylamino)-5-aminouracil + 3,4-dihydroxy-2-butanone 4-phosphate -> 6,7-Dimethyl-8-(1-D-ribityl)lumazine + 2 H2O + phosphate | cytosol | 2.5.1.9 | 903899.3.2233_8.peg | -
RBFSb: riboflavin synthase | 2 6,7-Dimethyl-8-(1-D-ribityl)lumazine -> 4-(1-D-Ribitylamino)-5-aminouracil + Riboflavin | cytosol | 2.5.1.9 | 903899.3.3158_10.peg | -
RBFK: Riboflavin Kinase | ATP + Riboflavin -> ADP + FMN + H+ | cytosol | 2.7.1.26 | 903899.3.92_17_19.peg | -
FMNAT: FMN Adenylyltransferase | ATP + FMN + H+ -> FAD + Diphosphate | cytosol | 2.7.7.2 | 903899.3.92_17_19.peg | -
FMNRx: FMN reductase | FMN + H+ + NADH -> Reduced FMN + NAD+ | cytosol | 1.5.1.29 | ACINIS123_RS15480 | -
DHPPDA2: diaminohydroxyphosphoribosylaminopryrimidine deaminase (25drapp) | 2,5-Diamino-6-(ribosylamino)-4-(3H)-pyrimidinone 5-phosphate + H2O + H+ -> 5-Amino-6-(5-phosphoribosylamino)uracil + Ammonium | cytosol | 3.5.4.26 | 903899.3.3156_2_5.peg | -
APRAUR: 5-amino-6-(5-phosphoribosylamino)uracil reductase | 5-Amino-6-(5-phosphoribosylamino)uracil + H+ + NADPH -> 5-Amino-6-(5-phosphoribitylamino)uracil + NADP+ | cytosol | 1.1.1.193 | 903899.3.3156_2_5.peg | -
PMDPHT: pyrimidine phosphatase | 5-Amino-6-(5-phosphoribitylamino)uracil + H2O -> 4-(1-D-Ribitylamino)-5-aminouracil + phosphate | cytosol | 3.1.3.- | - | -
GTPCII: GTP cyclohydrolase II | GTP + 3 H2O -> 2,5-Diamino-6-hydroxy-4-(5-phosphoribosylamino)-pyrimidine + Formate + 2 H+ + Diphosphate | cytosol | 3.5.4.25 | 903899.3."1949.peg or 903899.3.2232_6".peg | -
DHPPDA: diaminohydroxyphosphoribosylaminopyrimidine deaminase | 2,5-Diamino-6-hydroxy-4-(5-phosphoribosylamino)-pyrimidine + H2O + H+ -> 5-Amino-6-(5-phosphoribosylamino)uracil + Ammonium | cytosol | 3.5.4.26 | ACINIS123_RS20290 and ACINIS123_RS20290 | -
GTPDPK: GTP diphosphokinase | ATP + GTP -> AMP + Guanosine 3-diphosphate 5-triphosphate + H+ | cytosol | 2.7.6.5 | ACINIS123_RS08475 or ACINIS123_RS14855 | -
NTD5_a: 5-Nucleotidase (dTMP) | H2O + NMN -> phosphate + N-Ribosylnicotinamide | cytosol | 3.1.3.35, 3.1.3.5, 3.1.3.89 | ACINIS123_RS07020 | -